EMBL GEMs Corynebacterium tuscaniense DNF00037: Exchange and demand reactions
Organism: Corynebacterium tuscaniense DNF00037
104 reactions.

Boundary reactions, extracellular space, both ways: D-Glucose; H2O; H+; L-Leucine; 3-Methylbutanoic acid; L-alanine-D-glutamate-meso-2,6-diaminoheptanedioate; L-Alanine; Chloride; 5-Dehydro-D-gluconate; 4-Aminobutanoate; Acetaldehyde; N-Acetyl-D-glucosamine; Choline; Phosphate; Acetyl-cystine-bimane; Ammonium; Acetamide; L-Malate; D-Alanyl-D-alanine; D-Alanine; L-Glutamine; Glycine; L-Serine; L-Threonine; L-Arginine; Maltose; Amylose (n=300 repeat units, alpha-1,4-glc); N-Acetyl-D-glucosamine(anhydrous)N-Acetylmuramic acid; Fe3+; L-Lysine; Ornithine; L-Aspartate; L-Phenylalanine; Potassium; L-Proline; Beta-Alanine; Bimane; Calcium; Magnesium; Mn2+; Co2+; Zinc; Succinate; Cold adapted KDO(2)-lipid (A); CO2; Cu2+; O2; L-Glutamate; Cytidine; Diacetyl; Decanoate (n-C10:0); Dodecanoate (n-C12:0); Deoxyribose; D-Serine; Octadecanoate (n-C18:0); Octadecenoate (n-C18:1); Ethanolamine; Fe2+; D-Fructose; Fumarate; Sn-Glycero-3-phosphoethanolamine; D-Galactose; Reduced glutathione; D-Gluconate; D Gluconate; D-Glucuronate; D-Glyceraldehyde; Glycine betaine; Glycolate; Glycogen (n=1500 repeat units) (glc alpha 1,4/6 glc); Guanine; Hydrogen sulfide; 3-hydroxycinnamic acid; Protoheme; L-Histidine; 3-(3-hydroxy-phenyl)propionate; Hypoxanthine; Hexanoate (n-C6:0); Taurine; L-Idonate; L-Isoleucine; Myo-Inositol; L-Lactate; Maltoheptaose; L-Methionine; Nitrite; UMP; Undecaprenyl diphosphate galactose-rhamnose-mannose-abequose-acetyl; Octanoate (n-C8:0); Phenylacetic acid; Phthiocerol dimycocerosate A (Mtb); (R)-Pantothenate; Propionate (n-C3:0); Putrescine; Sulfate; L-Tryptophan; L-Tyrosine; L-Valine; Spermidine; D-Ribose; Sulfur; Trehalose; Uracil.
Boundary reactions, cytosol, leaves the system: 4-Hydroxy-benzyl alcohol.